One subsystem of SRR9222076.asm1 (Gibbons-Lab/2021_microbiome_course_data), a genome-scale metabolic model of an organism or community that the file does not name: 5 reactions and 1 gene.
The model file names no subsystems; reactions are grouped by the subsystem or pathway that their identifiers have in BiGG, VMH, KEGG or MetaCyc, so a group may be only a fragment of its pathway.

- 4-aminobenzoate-glutamate + H2O + H+ <=> 4-Aminobenzoate + D-Glutamate in the cytosol. DACL, encoded by k141_128_76.
- 2 Amino 4 hydroxy 6 hydroxymethyl 7 8 dihydropteridine + 4-Aminobenzoate => Dihydropteroate + H2O in the cytosol. Dihydropteroate synthase, no gene assigned.
- Dihydroneopterin => 2 Amino 4 hydroxy 6 hydroxymethyl 7 8 dihydropteridine + Glycolaldehyde in the cytosol. Dihydroneopterin aldolase, no gene assigned.
- Folate + 2 H+ + 2 NADH => 2 NAD+ + 5,6,7,8-Tetrahydrofolate in the cytosol. 5,6,7,8-Tetrahydrofolate:NAD+ oxidoreductase (EC 1.5.1.3), no gene assigned.
- Chorismate + Ammonium => 4-amino-4-deoxychorismate + H2O in the cytosol. PABB (EC 2.6.1.85), no gene assigned.

Subsystem: Folate biosynthesis